Galactose metabolism in an organism or community that the file does not name
Subsystem of Aliivibrio_sp_A11_bc57_testmultiplegenomes (TheMEMOLab/SalmonMicrobialGenomeAtlas_SMGA), a genome-scale metabolic model of an organism or community that the file does not name. It holds 6 reactions and 7 genes.

reaction | equation | compartment | EC | gene rule | PMID
b-galactosidase | Water + Lactose -> D-Galactose + D-glucose | cytosol | 3.2.1.108, 3.2.1.23 | Aliivibrio_sp._A11_bc57__testmultiplegenomes.RAST.CDS.3391 | -
Galactokinase | ATP + D-Galactose -> ADP + D-galactopyranose 1-phosphate + proton | cytosol | - | Aliivibrio_sp._A11_bc57__testmultiplegenomes.RAST.CDS.3397 | -
Galactose-1-Phosphate Uridylyltransferase | D-galactopyranose 1-phosphate + proton + UTP <-> Diphosphate + UDP-D-galactose(2-) | cytosol | 2.7.7.10, 2.7.7.64 | Aliivibrio_sp._A11_bc57__testmultiplegenomes.RAST.CDS.3396 | -
UDPglucose 4-Epimerase | UDPglucose <-> UDP-D-galactose(2-) | cytosol | 5.1.3.2 | Aliivibrio_sp._A11_bc57__testmultiplegenomes.RAST.CDS.2074 or Aliivibrio_sp._A11_bc57__testmultiplegenomes.RAST.CDS.2079 or Aliivibrio_sp._A11_bc57__testmultiplegenomes.RAST.CDS.3395 | -
UDPglucose-Hexose-1-Phosphate Uridylyltransferase | D-galactopyranose 1-phosphate + UDPglucose <-> D-Glucose 1-phosphate + UDP-D-galactose(2-) | cytosol | 2.7.7.12 | Aliivibrio_sp._A11_bc57__testmultiplegenomes.RAST.CDS.3396 | -
UTP-Glucose-1-Phosphate Uridylyltransferase | D-Glucose 1-phosphate + proton + UTP <-> Diphosphate + UDPglucose | cytosol | - | Aliivibrio_sp._A11_bc57__testmultiplegenomes.RAST.CDS.1925 | -